# Metabolic pathways - Cercocebus atys (sooty mangabey) (part 4 of 14)
KEGG pathway caty01100
Organism: Cercocebus atys (sooty mangabey) (Eukaryotes > Animals > Mammals > Primates)
Genes are placed on KEGG's reference pathway by orthology. The organism may not use every step.

## Ubiquinone biosynthesis, eukaryotes, 4-hydroxybenzoate + polyprenyl-PP => ubiquinone (module M00128, complete in this genome)
Step 2: 4-Hydroxy-3-polyprenylbenzoate <=> 3,4-Dihydroxy-5-polyprenylbenzoate. 4-Hydroxy-3-polyprenylbenzoate + 2 Reduced [2Fe-2S] ferredoxin + Oxygen + 2 H+ <=> 3,4-Dihydroxy-5-polyprenylbenzoate + 2 Oxidized [2Fe-2S] ferredoxin + H2O (R08770, EC 1.14.15.45). Catalysed by 4-hydroxy-3-polyprenylbenzoate 5-hydroxylase / 2-methoxy-6-polyprenylphenol 4-hydroxylase: COQ6 (105590840).
Step 3: 3,4-Dihydroxy-5-polyprenylbenzoate <=> 3-Methoxy-4-hydroxy-5-polyprenylbenzoate. 3,4-Dihydroxy-5-polyprenylbenzoate + S-Adenosyl-L-methionine <=> 3-Methoxy-4-hydroxy-5-polyprenylbenzoate + S-Adenosyl-L-homocysteine (R08771, EC 2.1.1.114). Catalysed by polyprenyldihydroxybenzoate methyltransferase / 3-demethylubiquinol 3-O-methyltransferase: COQ3 (105588941).
Step 4: 3-Methoxy-4-hydroxy-5-polyprenylbenzoate <=> 2-Polyprenyl-6-methoxyphenol. 3-Methoxy-4-hydroxy-5-polyprenylbenzoate <=> 2-Polyprenyl-6-methoxyphenol + CO2 (R08772, EC 4.1.1.130). Catalysed by 4-hydroxy-3-methoxy-5-polyprenylbenzoate decarboxylase: COQ4 (105576231).
Step 5: 2-Polyprenyl-6-methoxyphenol <=> 2-Methoxy-6-all-trans-polyprenyl-1,4-benzoquinol. 2-Polyprenyl-6-methoxyphenol + 2 Reduced [2Fe-2S] ferredoxin + Oxygen + 2 H+ <=> 2-Methoxy-6-all-trans-polyprenyl-1,4-benzoquinol + 2 Oxidized [2Fe-2S] ferredoxin + H2O (R13426, EC 1.14.15.46). Catalysed by 4-hydroxy-3-polyprenylbenzoate 5-hydroxylase / 2-methoxy-6-polyprenylphenol 4-hydroxylase: COQ6.
Step 6: 2-Methoxy-6-all-trans-polyprenyl-1,4-benzoquinol <=> 5-Methoxy-2-methyl-3-(all-trans-polyprenyl)benzene-1,4-diol. S-Adenosyl-L-methionine + 2-Methoxy-6-all-trans-polyprenyl-1,4-benzoquinol <=> S-Adenosyl-L-homocysteine + 5-Methoxy-2-methyl-3-(all-trans-polyprenyl)benzene-1,4-diol (R09737, EC 2.1.1.201). Catalysed by 2-methoxy-6-polyprenyl-1,4-benzoquinol methylase: COQ5 (105590945).
Step 7: 5-Methoxy-2-methyl-3-(all-trans-polyprenyl)benzene-1,4-diol => 2-Polyprenyl-3-methyl-6-methoxy-1,4-benzoquinone. Reaction R13456. No gene is listed for this step.
Step 8: 2-Polyprenyl-3-methyl-6-methoxy-1,4-benzoquinone <=> 2-Polyprenyl-3-methyl-5-hydroxy-6-methoxy-1,4-benzoquinone. 2-Polyprenyl-3-methyl-6-methoxy-1,4-benzoquinone + NADH + Oxygen <=> 2-Polyprenyl-3-methyl-5-hydroxy-6-methoxy-1,4-benzoquinone + NAD+ + H2O (R13408, EC 1.14.13.253). Catalysed by 3-demethoxyubiquinone 3-hydroxylase (NADH): COQ7 (105586784).
Step 9: 2-Polyprenyl-3-methyl-5-hydroxy-6-methoxy-1,4-benzoquinone <=> Ubiquinone. 2-Polyprenyl-3-methyl-5-hydroxy-6-methoxy-1,4-benzoquinone + S-Adenosyl-L-methionine <=> Ubiquinone + S-Adenosyl-L-homocysteine (R08781, EC 2.1.1.64). Catalysed by polyprenyldihydroxybenzoate methyltransferase / 3-demethylubiquinol 3-O-methyltransferase: COQ3.

## Tryptophan metabolism, tryptophan => kynurenine => 2-aminomuconate (module M00038, complete in this genome)
Step 1: L-Tryptophan <=> L-Formylkynurenine. Reaction R00678 (TDO2, IDO1, IDO2), as in step 1 of module M00912.
Step 2: L-Formylkynurenine <=> L-Kynurenine. Reaction R01959 (AFMID), as in step 2 of module M00912.
Step 3: L-Kynurenine <=> 3-Hydroxy-L-kynurenine. Reaction R01960 (KMO), as in step 3 of module M00912.
Step 4: 3-Hydroxy-L-kynurenine <=> 3-Hydroxyanthranilate. Reaction R02668 (KYNU), as in step 4 of module M00912.
Step 5: 3-Hydroxyanthranilate <=> 2-Amino-3-carboxymuconate semialdehyde. Reaction R02665 (HAAO), as in step 5 of module M00912.
Step 6: 2-Amino-3-carboxymuconate semialdehyde <=> 2-Aminomuconate semialdehyde. 2-Amino-3-carboxymuconate semialdehyde <=> 2-Aminomuconate semialdehyde + CO2 (R04323, EC 4.1.1.45). Catalysed by aminocarboxymuconate-semialdehyde decarboxylase: ACMSD (105590338).
Step 7: 2-Aminomuconate semialdehyde <=> 2-Aminomuconate. 2-Aminomuconate semialdehyde + NAD+ + H2O <=> 2-Aminomuconate + H+ + NADH (R03889, EC 1.2.1.32). Catalysed by aminomuconate-semialdehyde dehydrogenase: ALDH8A1 (105600420).

## C5 isoprenoid biosynthesis, mevalonate pathway (module M00095, complete in this genome)
Step 1: Acetyl-CoA <=> Acetoacetyl-CoA. Reaction R00238 (ACAT2, ACAT1, ACAA2, HADHB, ACAA1), as in step 28 of module M00087.
Step 2: Acetoacetyl-CoA + Acetyl-CoA <=> (S)-3-Hydroxy-3-methylglutaryl-CoA. (S)-3-Hydroxy-3-methylglutaryl-CoA + CoA <=> Acetyl-CoA + H2O + Acetoacetyl-CoA (R01978, EC 2.3.3.10). Catalysed by hydroxymethylglutaryl-CoA synthase: HMGCS1 (105583501), HMGCS2 (105599580).
Step 3: (S)-3-Hydroxy-3-methylglutaryl-CoA <=> (R)-Mevalonate. (R)-Mevalonate + CoA + 2 NADP+ <=> (S)-3-Hydroxy-3-methylglutaryl-CoA + 2 NADPH + 2 H+ (R02082, EC 1.1.1.34). Catalysed by hydroxymethylglutaryl-CoA reductase (NADPH): HMGCR (105599201).
Step 4: (R)-Mevalonate <=> (R)-5-Phosphomevalonate. ATP + (R)-Mevalonate <=> ADP + (R)-5-Phosphomevalonate (R02245, EC 2.7.1.36). Catalysed by mevalonate kinase: MVK (105573217).
Step 5: (R)-5-Phosphomevalonate <=> (R)-5-Diphosphomevalonate. ATP + (R)-5-Phosphomevalonate <=> ADP + (R)-5-Diphosphomevalonate (R03245, EC 2.7.4.2). Catalysed by phosphomevalonate kinase: PMVK (105593502).
Step 6: (R)-5-Diphosphomevalonate <=> Isopentenyl diphosphate. ATP + (R)-5-Diphosphomevalonate <=> ADP + Orthophosphate + Isopentenyl diphosphate + CO2 (R01121, EC 4.1.1.33). Catalysed by diphosphomevalonate decarboxylase: MVD (105589878).
Step 7: Isopentenyl diphosphate <=> Dimethylallyl diphosphate (R01123, EC 5.3.3.2). Catalysed by isopentenyl-diphosphate Delta-isomerase: IDI2 (105587712), IDI1 (105587713).

## Steroid hormone biosynthesis, cholesterol => pregnenolone => progesterone (module M00107, complete in this genome)
Step 1: Cholesterol <=> 20alpha-Hydroxycholesterol. Cholesterol + Oxygen + 2 H+ + 2 Reduced adrenal ferredoxin <=> 20alpha-Hydroxycholesterol + H2O + 2 Oxidized adrenal ferredoxin (R01454, EC 1.14.15.6). Catalysed by cholesterol monooxygenase (side-chain-cleaving): CYP11A1 (105600069).
Step 2: 20alpha-Hydroxycholesterol <=> 20alpha,22beta-Dihydroxycholesterol. 20alpha-Hydroxycholesterol + Oxygen + 2 Reduced adrenal ferredoxin + 2 H+ <=> 20alpha,22beta-Dihydroxycholesterol + H2O + 2 Oxidized adrenal ferredoxin (R04854, EC 1.14.15.6). Catalysed by cholesterol monooxygenase (side-chain-cleaving): CYP11A1.
Step 3: From the substrate of step 1: Cholesterol <=> 22(R)-Hydroxycholesterol. Cholesterol + Oxygen + 2 Reduced adrenal ferredoxin + 2 H+ <=> 22(R)-Hydroxycholesterol + H2O + 2 Oxidized adrenal ferredoxin (R02723, EC 1.14.15.6). Catalysed by cholesterol monooxygenase (side-chain-cleaving): CYP11A1.
Step 4: 22(R)-Hydroxycholesterol <=> 20alpha,22beta-Dihydroxycholesterol. 22(R)-Hydroxycholesterol + Oxygen + 2 Reduced adrenal ferredoxin + 2 H+ <=> 20alpha,22beta-Dihydroxycholesterol + H2O + 2 Oxidized adrenal ferredoxin (R04855, EC 1.14.15.6). Catalysed by cholesterol monooxygenase (side-chain-cleaving): CYP11A1.
Step 5: 20alpha,22beta-Dihydroxycholesterol <=> Pregnenolone. 20alpha,22beta-Dihydroxycholesterol + Oxygen + 2 Reduced adrenal ferredoxin + 2 H+ <=> 4-Methylpentanal + Pregnenolone + 2 H2O + 2 Oxidized adrenal ferredoxin (R03933, EC 1.14.15.6). Catalysed by cholesterol monooxygenase (side-chain-cleaving): CYP11A1.
Step 6: Pregnenolone <=> Progesterone. Pregnenolone + NAD+ <=> Progesterone + NADH + H+ (R02216, EC 1.1.1.145, 5.3.3.1). Catalysed by 3beta-hydroxy-Delta5-steroid dehydrogenase / steroid Delta-isomerase: 105599590, HSD3B2.

## C19/C18-Steroid hormone biosynthesis, pregnenolone => androstenedione => estrone (module M00110, complete in this genome)
Step 1: Pregnenolone <=> 17alpha-Hydroxypregnenolone. Reaction R03783 (CYP17A1), as in step 1 of module M00977.
Step 2: 17alpha-Hydroxypregnenolone <=> Dehydroepiandrosterone. 17alpha-Hydroxypregnenolone + [Reduced NADPH---hemoprotein reductase] + Oxygen <=> Dehydroepiandrosterone + Acetate + [Oxidized NADPH---hemoprotein reductase] + H2O (R08517, EC 1.14.14.32). Catalysed by steroid 17alpha-monooxygenase / 17alpha-hydroxyprogesterone deacetylase: CYP17A1.
Step 3: Dehydroepiandrosterone <=> Androstenedione. Dehydroepiandrosterone + NAD+ <=> Androstenedione + NADH + H+ (R01837, EC 1.1.1.145, 5.3.3.1). Catalysed by 3beta-hydroxy-Delta5-steroid dehydrogenase / steroid Delta-isomerase: 105599590, HSD3B2.
Step 4: Androstenedione <=> 19-Hydroxyandrost-4-ene-3,17-dione. Androstenedione + [Reduced NADPH---hemoprotein reductase] + Oxygen <=> 19-Hydroxyandrost-4-ene-3,17-dione + [Oxidized NADPH---hemoprotein reductase] + H2O (R01840, EC 1.14.14.14). Catalysed by aromatase: CYP19A1 (105588232).
Step 5: 19-Hydroxyandrost-4-ene-3,17-dione <=> 19-Oxoandrost-4-ene-3,17-dione. 19-Hydroxyandrost-4-ene-3,17-dione + [Reduced NADPH---hemoprotein reductase] + Oxygen <=> 19-Oxoandrost-4-ene-3,17-dione + [Oxidized NADPH---hemoprotein reductase] + 2 H2O (R04759, EC 1.14.14.14). Catalysed by aromatase: CYP19A1.
Step 6: 19-Oxoandrost-4-ene-3,17-dione <=> Estrone. 19-Oxoandrost-4-ene-3,17-dione + Oxygen + [Reduced NADPH---hemoprotein reductase] <=> Estrone + Formate + [Oxidized NADPH---hemoprotein reductase] + H2O (R02351, EC 1.14.14.14). Catalysed by aromatase: CYP19A1.

## Pyrimidine degradation, uracil => beta-alanine, thymine => 3-aminoisobutanoate (module M00046, complete in this genome)
Step 1: Uracil <=> 5,6-Dihydrouracil. 5,6-Dihydrouracil + NADP+ <=> Uracil + NADPH + H+ (R00978, EC 1.3.1.2). Catalysed by dihydropyrimidine dehydrogenase (NADP+): DPYD (105590162).
Step 2: 5,6-Dihydrouracil <=> 3-Ureidopropionate. 5,6-Dihydrouracil + H2O <=> 3-Ureidopropionate (R02269, EC 3.5.2.2). Catalysed by dihydropyrimidinase: DPYS (105573791).
Step 3: 3-Ureidopropionate <=> beta-Alanine. 3-Ureidopropionate + H2O <=> beta-Alanine + CO2 + Ammonia (R00905, EC 3.5.1.6). Catalysed by beta-ureidopropionase: UPB1 (105576118).
Step 4: New starting compound: Thymine <=> (R)-5,6-Dihydrothymine. (R)-5,6-Dihydrothymine + NADP+ <=> Thymine + NADPH + H+ (R01415, EC 1.3.1.2). Catalysed by dihydropyrimidine dehydrogenase (NADP+): DPYD.
Step 5: (R)-5,6-Dihydrothymine <=> (R)-3-Ureidoisobutyrate. (R)-5,6-Dihydrothymine + H2O <=> (R)-3-Ureidoisobutyrate (R03055, EC 3.5.2.2). Catalysed by dihydropyrimidinase: DPYS.
Step 6: (R)-3-Ureidoisobutyrate <=> (R)-3-Amino-2-methylpropanoate. (R)-3-Ureidoisobutyrate + H2O <=> (R)-3-Amino-2-methylpropanoate + CO2 + Ammonia (R04666, EC 3.5.1.6). Catalysed by beta-ureidopropionase: UPB1.

## O-glycan biosynthesis, mucin type core (module M00056, complete in this genome)
Step 1: [Protein]-L-serine + UDP-N-acetyl-D-galactosamine <=> Tn antigen. UDP-N-acetyl-D-galactosamine + [Protein]-L-serine <=> UDP + Tn antigen (R05907, EC 2.4.1.41). Catalysed by polypeptide N-acetylgalactosaminyltransferase: GALNT2 (105574833), GALNT13 (105575988), GALNT5 (105576006), GALNT3 (105576068), GALNT15 (105578321), 105578371, GALNT14 (105578412), GALNT6 (105580336), GALNT16 (105582885), GALNT8 (105582999), GALNTL5 (105584759), GALNT11 (105584761), GALNT10 (105589922), GALNT1 (105592580), GALNT12 (105593041), GALNT17 (105593327), GALNT18 (105595700), 105596827, GALNT7 (105597802), GALNTL6 (105597807).
Step 2: Tn antigen <=> Thomsen-Friedenreich antigen. UDP-D-galactose + Tn antigen <=> UDP + Thomsen-Friedenreich antigen (R05908, EC 2.4.1.122). Catalysed by glycoprotein-N-acetylgalactosamine 3-beta-galactosyltransferase: C1GALT1 (105592213); C1GALT1-specific chaperone 1: C1GALT1C1L (105597083), C1GALT1C1 (105598356).
Step 3: Thomsen-Friedenreich antigen <=> (Gal)1 (GalNAc)1 (GlcNAc)1 (Ser/Thr)1. UDP-N-acetyl-D-glucosamine + Thomsen-Friedenreich antigen <=> UDP + G00025 (R05912, EC 2.4.1.102). Catalysed by beta-1,3-galactosyl-O-glycosyl-glycoprotein beta-1,6-N-acetylglucosaminyltransferase: GCNT1 (105584201); N-acetylglucosaminyltransferase 3, mucin type: GCNT3 (105601077); beta-1,6-N-acetylglucosaminyltransferase 4: GCNT4 (105599204).
Step 4: From the product of step 1: Tn antigen <=> (GalNAc)1 (GlcNAc)1 (Ser/Thr)1. UDP-N-acetyl-D-glucosamine + Tn antigen <=> UDP + G00028 (R05909, EC 2.4.1.147). Catalysed by acetylgalactosaminyl-O-glycosyl-glycoprotein beta-1,3-N-acetylglucosaminyltransferase: B3GNT6 (105578707).
Step 5: (GalNAc)1 (GlcNAc)1 (Ser/Thr)1 <=> (GalNAc)1 (GlcNAc)2 (Ser/Thr)1. UDP-N-acetyl-D-glucosamine + G00028 <=> UDP + G00029 (R05915, EC 2.4.1.148). Catalysed by N-acetylglucosaminyltransferase 3, mucin type: GCNT3.
Step 6: From the product of step 1: Tn antigen <=> (GalNAc)1 (GlcNAc)1 (Ser/Thr)1. UDP-N-acetyl-D-glucosamine + Tn antigen <=> UDP + G00031 (R05910, EC 2.4.1.102). Catalysed by beta-1,3-galactosyl-O-glycosyl-glycoprotein beta-1,6-N-acetylglucosaminyltransferase: GCNT1.

## Tyrosine degradation, tyrosine => homogentisate (module M00044, complete in this genome)
Step 1: L-Tyrosine <=> 3-(4-Hydroxyphenyl)pyruvate. L-Tyrosine + 2-Oxoglutarate <=> 3-(4-Hydroxyphenyl)pyruvate + L-Glutamate (R00734, EC 2.6.1.1, 2.6.1.5). Catalysed by tyrosine aminotransferase: TAT; aspartate aminotransferase, cytoplasmic: GOT1 (105581817), GOT1L1 (105590786); aspartate aminotransferase, mitochondrial: GOT2 (105587672). Alternatively: L-Tyrosine + H2O + Oxygen <=> 3-(4-Hydroxyphenyl)pyruvate + Ammonia + Hydrogen peroxide (R00729, EC 1.4.3.2). Catalysed by L-amino-acid oxidase: IL4I1 (105595313).
Step 2: 3-(4-Hydroxyphenyl)pyruvate <=> Homogentisate. 3-(4-Hydroxyphenyl)pyruvate + Oxygen <=> Homogentisate + CO2 (R02521, EC 1.13.11.27). Catalysed by 4-hydroxyphenylpyruvate dioxygenase: HPD (105591087).
Step 3: Homogentisate <=> 4-Maleylacetoacetate. Homogentisate + Oxygen <=> 4-Maleylacetoacetate (R02519, EC 1.13.11.5). Catalysed by homogentisate 1,2-dioxygenase: HGD (105589748).
Step 4: 4-Maleylacetoacetate <=> 4-Fumarylacetoacetate (R03181, EC 5.2.1.2). Catalysed by maleylacetoacetate isomerase: GSTZ1 (105590900).
Step 5: 4-Fumarylacetoacetate <=> Acetoacetate + Fumarate. Acetoacetate + Fumarate <=> 4-Fumarylacetoacetate + H2O (R01364, EC 3.7.1.2). Catalysed by fumarylacetoacetase: FAH (105571551).

## Tetrahydrobiopterin biosynthesis, GTP => BH4 (module M00842, complete in this genome)
Step 1: GTP <=> Formamidopyrimidine nucleoside triphosphate. GTP + H2O <=> Formamidopyrimidine nucleoside triphosphate (R00428, EC 3.5.4.16). Catalysed by GTP cyclohydrolase IA: GCH1 (105586643).
Step 2: Formamidopyrimidine nucleoside triphosphate <=> 2,5-Diaminopyrimidine nucleoside triphosphate. Formamidopyrimidine nucleoside triphosphate + H2O <=> 2,5-Diaminopyrimidine nucleoside triphosphate + Formate (R05046, EC 3.5.4.16). Catalysed by GTP cyclohydrolase IA: GCH1.
Step 3: 2,5-Diaminopyrimidine nucleoside triphosphate <=> 2,5-Diamino-6-(5'-triphosphoryl-3',4'-trihydroxy-2'-oxopentyl)-amino-4-oxopyrimidine (R05048, EC 3.5.4.16). Catalysed by GTP cyclohydrolase IA: GCH1.
Step 4: 2,5-Diamino-6-(5'-triphosphoryl-3',4'-trihydroxy-2'-oxopentyl)-amino-4-oxopyrimidine <=> 7,8-Dihydroneopterin 3'-triphosphate. 7,8-Dihydroneopterin 3'-triphosphate + H2O <=> 2,5-Diamino-6-(5'-triphosphoryl-3',4'-trihydroxy-2'-oxopentyl)-amino-4-oxopyrimidine (R04639, EC 3.5.4.16). Catalysed by GTP cyclohydrolase IA: GCH1.
Step 5: 7,8-Dihydroneopterin 3'-triphosphate <=> 6-Pyruvoyltetrahydropterin. 7,8-Dihydroneopterin 3'-triphosphate <=> 6-Pyruvoyltetrahydropterin + Triphosphate (R04286, EC 4.2.3.12). Catalysed by 6-pyruvoyltetrahydropterin/6-carboxytetrahydropterin synthase: PTS (105588680).
Step 6: 6-Pyruvoyltetrahydropterin <=> Tetrahydrobiopterin. Tetrahydrobiopterin + 2 NADP+ <=> 6-Pyruvoyltetrahydropterin + 2 NADPH + 2 H+ (R08208, EC 1.1.1.153). Catalysed by sepiapterin reductase: SPR (105576572).

## Pyrimidine deoxyribonucleotide biosynthesis, UDP => dTTP (module M00938, complete in this genome)
Step 1: UDP <=> dUDP. Reaction R02018 (RRM1, 105572810, 105580995, RRM2B, RRM2), as in step 7 of module M00053.
Step 2: dUDP <=> dUTP. Reaction R02331 (NME6, NME3, NME4, NME2, NME1, 105589665, NME7, AK9), as in step 8 of module M00053.
Step 3: dUTP <=> dUMP. dUTP + H2O <=> dUMP + Diphosphate (R02100, EC 3.6.1.23). Catalysed by dUTP diphosphatase: DUT (105588199).
Step 4: dUMP <=> dTMP. dUMP + 5,10-Methylenetetrahydrofolate <=> Dihydrofolate + dTMP (R02101, EC 2.1.1.45). Catalysed by thymidylate synthase: TYMS (105583943).
Step 5: dTMP <=> dTDP. ATP + dTMP <=> ADP + dTDP (R02094, EC 2.7.4.9). Catalysed by dTMP kinase: DTYMK (105578559).
Step 6: dTDP <=> dTTP. ATP + dTDP <=> ADP + dTTP (R02093, EC 2.7.4.6). Catalysed by nucleoside-diphosphate kinase: NME6, NME3, NME4, NME2, NME1, 105589665, NME7; adenylate/nucleoside-diphosphate kinase: AK9.

## C19-Steroid hormone biosynthesis, pregnenolone => testosterone => dihydrotestosterone (module M00976, complete in this genome)
Step 1: Pregnenolone <=> 17alpha-Hydroxypregnenolone. Reaction R03783 (CYP17A1), as in step 1 of module M00977.
Step 2: 17alpha-Hydroxypregnenolone <=> Dehydroepiandrosterone. Reaction R08517 (CYP17A1), as in step 2 of module M00110.
Step 3: Dehydroepiandrosterone <=> Androstenedione. Reaction R01837 (105599590, HSD3B2), as in step 3 of module M00110.
Step 4: Androstenedione <=> Testosterone. Testosterone + NAD+ <=> Androstenedione + NADH + H+ (R01836, EC 1.1.1.239, 1.1.1.51). Catalysed by aldo-keto reductase family 1 member C3: 105587690, 105597446, 105597481; 17beta-estradiol 17-dehydrogenase / 3alpha(17beta)-hydroxysteroid dehydrogenase (NAD+): HSD17B2 (105598042); 17beta-estradiol 17-dehydrogenase / all-trans-retinol dehydrogenase (NAD+) / 3alpha(17beta)-hydroxysteroid dehydrogenase (NAD+): HSD17B6; 17beta-estradiol 17-dehydrogenase / 3alpha(17beta)-hydroxysteroid dehydrogenase (NAD+) / 3-oxoacyl-[acyl-carrier protein] reductase alpha subunit: HSD17B8 (105593548). Alternatively: Testosterone + NADP+ <=> Androstenedione + NADPH + H+ (R01838, EC 1.1.1.51, 1.1.1.64). Catalysed by aldo-keto reductase family 1 member C3: 105587690, 105597446, 105597481; testosterone 17beta-dehydrogenase (NADP+): HSD17B3.
Step 5: Testosterone <=> Dihydrotestosterone. Dihydrotestosterone + NADP+ <=> Testosterone + NADPH + H+ (R02497, EC 1.3.1.22). Catalysed by 3-oxo-5-alpha-steroid 4-dehydrogenase 1: SRD5A1; 3-oxo-5-alpha-steroid 4-dehydrogenase 2: SRD5A2 (105578406); 3-oxo-5-alpha-steroid 4-dehydrogenase 3 / polyprenol reductase: SRD5A3 (105591982).

## C21-Steroid hormone biosynthesis, progesterone => cortisol/cortisone (module M00109, complete in this genome)
Step 1: Progesterone <=> 17alpha-Hydroxyprogesterone. Progesterone + [Reduced NADPH---hemoprotein reductase] + Oxygen <=> 17alpha-Hydroxyprogesterone + [Oxidized NADPH---hemoprotein reductase] + H2O (R02211, EC 1.14.14.19). Catalysed by steroid 17alpha-monooxygenase / 17alpha-hydroxyprogesterone deacetylase: CYP17A1.
Step 2: 17alpha-Hydroxyprogesterone <=> 11-Deoxycortisol. 17alpha-Hydroxyprogesterone + [Reduced NADPH---hemoprotein reductase] + Oxygen <=> 11-Deoxycortisol + [Oxidized NADPH---hemoprotein reductase] + H2O (R03326, EC 1.14.14.16). Catalysed by steroid 21-monooxygenase: CYP21A2 (105574106).
Step 3: 11-Deoxycortisol <=> Cortisol. 11-Deoxycortisol + 2 Reduced ferredoxin + Oxygen + 2 H+ <=> Cortisol + 2 Oxidized ferredoxin + H2O (R02843, EC 1.14.15.4). Catalysed by steroid 11beta-monooxygenase: CYP11B1 (105581188); steroid 11beta-monooxygenase / corticosterone 18-monooxygenase: CYP11B2 (105581294).
Step 4: Cortisol <=> Cortisone. Cortisol + NAD+ <=> Cortisone + NADH + H+ (R02834, EC 1.1.1.-). Catalysed by corticosteroid 11-beta-dehydrogenase isozyme 2: HSD11B2 (105586879). Alternatively: Cortisol + NADP+ <=> Cortisone + NADPH + H+ (R02836, EC 1.1.1.146). Catalysed by corticosteroid 11-beta-dehydrogenase isozyme 1: HSD11B1 (105577073), HSD11B1L (105591834).

## Urea cycle (module M00029, complete in this genome)
Step 1: Ammonia <=> Carbamoyl phosphate. 2 ATP + Ammonia + CO2 + H2O <=> 2 ADP + Orthophosphate + Carbamoyl phosphate (R00149, EC 6.3.4.16). Catalysed by carbamoyl-phosphate synthase (ammonia): CPS1 (105580142).
Step 2: Carbamoyl phosphate + L-Ornithine <=> L-Citrulline. Carbamoyl phosphate + L-Ornithine <=> Orthophosphate + L-Citrulline (R01398, EC 2.1.3.3). Catalysed by ornithine carbamoyltransferase: OTC (105595636).
Step 3: L-Citrulline + L-Aspartate <=> N-(L-Arginino)succinate. ATP + L-Citrulline + L-Aspartate <=> AMP + Diphosphate + N-(L-Arginino)succinate (R01954, EC 6.3.4.5). Catalysed by argininosuccinate synthase: ASS1 (105576179).
Step 4: N-(L-Arginino)succinate <=> L-Arginine + Fumarate. N-(L-Arginino)succinate <=> Fumarate + L-Arginine (R01086, EC 4.3.2.1). Catalysed by argininosuccinate lyase: ASL (105593306).
Step 5: L-Arginine <=> L-Ornithine + Urea. L-Arginine + H2O <=> L-Ornithine + Urea (R00551, EC 3.5.3.1). Catalysed by arginase: ARG2 (105582865), ARG1 (105600460).

## Guanine ribonucleotide biosynthesis, IMP => GDP,GTP (module M00050, complete in this genome)
Step 1: IMP <=> Xanthosine 5'-phosphate. IMP + NAD+ + H2O <=> Xanthosine 5'-phosphate + NADH + H+ (R01130, EC 1.1.1.205). Catalysed by IMP dehydrogenase: IMPDH2 (105573678), 105595610, IMPDH1 (105598542).
Step 2: Xanthosine 5'-phosphate <=> GMP. ATP + Xanthosine 5'-phosphate + Ammonia <=> AMP + Diphosphate + GMP (R01230, EC 6.3.5.2). Catalysed by GMP synthase (glutamine-hydrolysing): GMPS (105597898). Alternatively: ATP + Xanthosine 5'-phosphate + L-Glutamine + H2O <=> AMP + Diphosphate + GMP + L-Glutamate (R01231, EC 6.3.5.2). Catalysed by GMP synthase (glutamine-hydrolysing): GMPS.
Step 3: GMP <=> GDP. ATP + GMP <=> ADP + GDP (R00332, EC 2.7.4.8). Catalysed by guanylate kinase: GUK1 (105597686).
Step 4: GDP <=> GTP. ATP + GDP <=> ADP + GTP (R00330, EC 2.7.4.6). Catalysed by nucleoside-diphosphate kinase: NME6, NME3, NME4, NME2, NME1, 105589665, NME7; adenylate/nucleoside-diphosphate kinase: AK9.

## Pyrimidine ribonucleotide biosynthesis, UMP => UDP/UTP,CDP/CTP (module M00052, complete in this genome)
Step 1: UMP <=> UDP. ATP + UMP <=> ADP + UDP (R00158, EC 2.7.4.14). Catalysed by UMP-CMP kinase: CMPK1 (105571700); UMP-CMP kinase 2, mitochondrial: CMPK2 (105587562).
Step 2: UDP <=> UTP. ATP + UDP <=> ADP + UTP (R00156, EC 2.7.4.6). Catalysed by nucleoside-diphosphate kinase: NME6, NME3, NME4, NME2, NME1, 105589665, NME7; adenylate/nucleoside-diphosphate kinase: AK9.
Step 3: UTP <=> CTP. ATP + UTP + Ammonia <=> ADP + Orthophosphate + CTP (R00571, EC 6.3.4.2). Catalysed by CTP synthase: CTPS2 (105574675), CTPS1 (105594682). Alternatively: ATP + UTP + L-Glutamine + H2O <=> ADP + Orthophosphate + CTP + L-Glutamate (R00573, EC 6.3.4.2). Catalysed by CTP synthase: CTPS2, CTPS1.
Step 4: CTP <=> CDP. ATP + CDP <=> ADP + CTP (R00570, EC 2.7.4.6). Catalysed by nucleoside-diphosphate kinase: NME6, NME3, NME4, NME2, NME1, 105589665, NME7; adenylate/nucleoside-diphosphate kinase: AK9.

## C1-unit interconversion, eukaryotes (module M00141, complete in this genome)
Step 1: Tetrahydrofolate <=> 5,10-Methylenetetrahydrofolate. 5,10-Methylenetetrahydrofolate + Glycine + H2O <=> Tetrahydrofolate + L-Serine (R00945, EC 2.1.2.1). Catalysed by glycine hydroxymethyltransferase: SHMT2 (105587265), SHMT1 (105598218).
Step 2: 5,10-Methylenetetrahydrofolate <=> 5,10-Methenyltetrahydrofolate. 5,10-Methylenetetrahydrofolate + NADP+ <=> 5,10-Methenyltetrahydrofolate + NADPH (R01220, EC 1.5.1.5). Catalysed by methylenetetrahydrofolate dehydrogenase (NADP+) / methenyltetrahydrofolate cyclohydrolase / formyltetrahydrofolate synthetase: MTHFD1 (105582920). Alternatively: 5,10-Methylenetetrahydrofolate + NAD+ <=> 5,10-Methenyltetrahydrofolate + NADH (R01218, EC 1.5.1.15). Catalysed by methylenetetrahydrofolate dehydrogenase(NAD+) / 5,10-methenyltetrahydrofolate cyclohydrolase: MTHFD2L (105576875), MTHFD2 (105596885).
Step 3: 5,10-Methenyltetrahydrofolate <=> 10-Formyltetrahydrofolate. 5,10-Methenyltetrahydrofolate + H2O <=> 10-Formyltetrahydrofolate + H+ (R01655, EC 3.5.4.9). Catalysed by methylenetetrahydrofolate dehydrogenase (NADP+) / methenyltetrahydrofolate cyclohydrolase / formyltetrahydrofolate synthetase: MTHFD1; methylenetetrahydrofolate dehydrogenase(NAD+) / 5,10-methenyltetrahydrofolate cyclohydrolase: MTHFD2L, MTHFD2.
Step 4: 10-Formyltetrahydrofolate <=> Tetrahydrofolate. Tetrahydrofolate + Formate + ATP <=> ADP + Orthophosphate + 10-Formyltetrahydrofolate (R00943, EC 6.3.4.3). Catalysed by methylenetetrahydrofolate dehydrogenase (NADP+) / methenyltetrahydrofolate cyclohydrolase / formyltetrahydrofolate synthetase: MTHFD1; monofunctional C1-tetrahydrofolate synthase, mitochondrial: MTHFD1L (105589024).

## Catecholamine biosynthesis, tyrosine => dopamine => noradrenaline => adrenaline (module M00042, complete in this genome)
Step 1: L-Tyrosine <=> 3,4-Dihydroxy-L-phenylalanine. L-Tyrosine + Oxygen <=> 3,4-Dihydroxy-L-phenylalanine + H2O (R00731, EC 1.14.18.1). Catalysed by tyrosinase: TYR (105592966). Alternatively: Tetrahydrobiopterin + L-Tyrosine + Oxygen <=> 3,4-Dihydroxy-L-phenylalanine + Dihydrobiopterin + H2O (R01815, EC 1.14.16.2). Catalysed by tyrosine 3-monooxygenase: TH (105577265).
Step 2: 3,4-Dihydroxy-L-phenylalanine <=> Dopamine. 3,4-Dihydroxy-L-phenylalanine <=> Dopamine + CO2 (R02080, EC 4.1.1.28). Catalysed by aromatic-L-amino-acid/L-tryptophan decarboxylase: DDC (105588286).
Step 3: Dopamine <=> L-Noradrenaline. Dopamine + 2 Ascorbate + Oxygen <=> L-Noradrenaline + 2 Monodehydroascorbate + H2O (R02535, EC 1.14.17.1). Catalysed by dopamine beta-monooxygenase: DBH (105580523).
Step 4: L-Noradrenaline <=> L-Adrenaline. S-Adenosyl-L-methionine + L-Noradrenaline <=> S-Adenosyl-L-homocysteine + L-Adrenaline (R02533, EC 2.1.1.28). Catalysed by phenylethanolamine N-methyltransferase: PNMT (105579551).

## Coenzyme A biosynthesis, pantothenate => CoA (module M00120, complete in this genome)
Step 1: Pantothenate <=> D-4'-Phosphopantothenate. ATP + Pantothenate <=> ADP + D-4'-Phosphopantothenate (R03018, EC 2.7.1.33). Catalysed by type II pantothenate kinase: PANK3 (105581622), PANK2 (105582129), PANK1 (105587143), 105593199.
Step 2: D-4'-Phosphopantothenate <=> (R)-4'-Phosphopantothenoyl-L-cysteine. ATP + D-4'-Phosphopantothenate + L-Cysteine <=> AMP + Diphosphate + (R)-4'-Phosphopantothenoyl-L-cysteine (R04230, EC 6.3.2.51). Catalysed by phosphopantothenate---cysteine ligase (ATP): PPCS (105594665).
Step 3: (R)-4'-Phosphopantothenoyl-L-cysteine <=> Pantetheine 4'-phosphate. (R)-4'-Phosphopantothenoyl-L-cysteine <=> Pantetheine 4'-phosphate + CO2 (R03269, EC 4.1.1.36). Catalysed by phosphopantothenoylcysteine decarboxylase: PPCDC (105600048).
Step 4: Pantetheine 4'-phosphate <=> Dephospho-CoA. ATP + Pantetheine 4'-phosphate <=> Diphosphate + Dephospho-CoA (R03035, EC 2.7.7.3). Catalysed by phosphopantetheine adenylyltransferase / dephospho-CoA kinase: COASY (105579675).
Step 5: Dephospho-CoA <=> CoA. ATP + Dephospho-CoA <=> ADP + CoA (R00130, EC 2.7.1.24). Catalysed by phosphopantetheine adenylyltransferase / dephospho-CoA kinase: COASY.

## Sphingosine biosynthesis (module M00099, complete in this genome)
Step 1: Palmitoyl-CoA <=> 3-Dehydrosphinganine. Palmitoyl-CoA + L-Serine <=> 3-Dehydrosphinganine + CoA + CO2 (R01281, EC 2.3.1.50). Catalysed by serine palmitoyltransferase: SPTLC1 (105578733), SPTLC3 (105582072), SPTLC2 (105590905).
Step 2: 3-Dehydrosphinganine <=> Sphinganine. Sphinganine + NADP+ <=> 3-Dehydrosphinganine + NADPH + H+ (R02978, EC 1.1.1.102). Catalysed by 3-dehydrosphinganine reductase: KDSR (105590007).
Step 3: Sphinganine <=> Dihydroceramide. Acyl-CoA + Sphinganine <=> CoA + Dihydroceramide (R06517, EC 2.3.1.291, 2.3.1.297, 2.3.1.298, 2.3.1.299). Catalysed by sphingoid base N-stearoyltransferase: CERS1 (105571322); sphingoid base N-palmitoyltransferase: 105576085, CERS6 (105580163), CERS5 (105580356); very-long-chain ceramide synthase: CERS4 (105589123), CERS2 (105590207); very-long-chain ceramide synthase / ultra-long-chain ceramide synthase: CERS3 (105593986).
Step 4: Dihydroceramide <=> N-Acylsphingosine. Dihydroceramide + 2 Ferrocytochrome b5 + Oxygen + 2 H+ <=> N-Acylsphingosine + 2 Ferricytochrome b5 + 2 H2O (R06519, EC 1.14.19.17). Catalysed by sphingolipid 4-desaturase/C4-monooxygenase: DEGS1 (105576957), DEGS2 (105596688).
Step 5: N-Acylsphingosine <=> Sphingosine. N-Acylsphingosine + H2O <=> Fatty acid + Sphingosine (R01494, EC 3.5.1.23). Catalysed by alkaline ceramidase: ACER2 (105584299), ACER1 (105591853); acid ceramidase: ASAH1 (105601404); neutral ceramidase: ASAH2 (105587184).

## N-glycan precursor trimming (module M00073, complete in this genome)
Step 1: (Glc)3 (GlcNAc)2 (Man)9 (Asn)1 <=> (Glc)2 (GlcNAc)2 (Man)9 (Asn)1. H2O + G00009 <=> beta-D-Glucose + G00171 (R05979, EC 3.2.1.106). Catalysed by mannosyl-oligosaccharide glucosidase: MOGS (105596862).
Step 2: (Glc)2 (GlcNAc)2 (Man)9 (Asn)1 <=> (Glc)1 (GlcNAc)2 (Man)9 (Asn)1. H2O + G00171 <=> D-Glucose + G00010 (R05980, EC 3.2.1.207). Catalysed by mannosyl-oligosaccharide alpha-1,3-glucosidase: GANAB (105577552).
Step 3: (Glc)1 (GlcNAc)2 (Man)9 (Asn)1 <=> (GlcNAc)2 (Man)9 (Asn)1. H2O + G00010 <=> D-Glucose + G00011 (R05981, EC 3.2.1.207). Catalysed by mannosyl-oligosaccharide alpha-1,3-glucosidase: GANAB.
Step 4: (GlcNAc)2 (Man)9 (Asn)1 <=> (GlcNAc)2 (Man)8 (Asn)1. H2O + G00011 <=> D-Mannose + G10694 (R06722, EC 3.2.1.209). Catalysed by endoplasmic reticulum Man9GlcNAc2 1,2-alpha-mannosidase: MAN1B1 (105580607).
Step 5: (GlcNAc)2 (Man)8 (Asn)1 <=> (GlcNAc)2 (Man)5 (Asn)1. G10694 + 3 H2O <=> G00012 + 3 D-Mannose (R12479, EC 3.2.1.113). Catalysed by mannosyl-oligosaccharide alpha-1,2-mannosidase: MAN1A1 (105581450), MAN1C1 (105594961), MAN1A2 (105599611).

## Keratan sulfate degradation (module M00079, complete in this genome)
Step 1: Keratan sulfate <=> (Gal)2 (GlcNAc)2 (S)3. Reaction R07805. No gene is listed for this step.
Step 2: (Gal)2 (GlcNAc)2 (S)3 <=> (Gal)2 (GlcNAc)2 (S)2. G01945 + H2O <=> G01977 + Sulfate (R07806, EC 3.1.6.4). Catalysed by N-acetylgalactosamine-6-sulfatase: GALNS (105588730).
Step 3: (Gal)2 (GlcNAc)2 (S)2 <=> (Gal)1 (GlcNAc)2 (S)2. G01977 + H2O <=> G13073 + D-Galactose (R07807, EC 3.2.1.23). Catalysed by beta-galactosidase: GLB1 (105575247).
Step 4: (Gal)1 (GlcNAc)2 (S)2 <=> (Gal)1 (GlcNAc)2 (S)1. G13073 + H2O <=> G13074 + Sulfate (R07808, EC 3.1.6.14). Catalysed by N-acetylglucosamine-6-sulfatase: GNS.
Step 5: (Gal)1 (GlcNAc)2 (S)1 <=> (Gal)1 (GlcNAc)1 (S)1. G13074 + H2O <=> G01391 + N-Acetyl-D-glucosamine (R07809, EC 3.2.1.52). Catalysed by hexosaminidase: HEXB (105599209), HEXA (105600931).
* Alternative to steps 4-5: (Gal)1 (GlcNAc)2 (S)2 <=> (Gal)1 (GlcNAc)1 (S)1. G13073 + H2O <=> G01391 + N-Acetyl-D-glucosamine 6-sulfate (R07810, EC 3.2.1.52). Catalysed by hexosaminidase: HEXB, HEXA.

## Molybdenum cofactor biosynthesis, GTP => molybdenum cofactor (module M00880, complete in this genome)
Step 1: GTP <=> (8S)-3',8-Cyclo-7,8-dihydroguanosine 5'-triphosphate. GTP + S-Adenosyl-L-methionine + Reduced acceptor <=> (8S)-3',8-Cyclo-7,8-dihydroguanosine 5'-triphosphate + 5'-Deoxyadenosine + L-Methionine + Acceptor (R09394, EC 4.1.99.22). Catalysed by GTP 3',8-cyclase / cyclic pyranopterin monophosphate synthase: MOCS1 (105593792).
Step 2: (8S)-3',8-Cyclo-7,8-dihydroguanosine 5'-triphosphate <=> Precursor Z. (8S)-3',8-Cyclo-7,8-dihydroguanosine 5'-triphosphate + H2O <=> Precursor Z + Diphosphate (R11372, EC 4.6.1.17). Catalysed by GTP 3',8-cyclase / cyclic pyranopterin monophosphate synthase: MOCS1.
Step 3: Precursor Z <=> Molybdopterin. Precursor Z + 2 Thiocarboxy-[sulfur-carrier protein] <=> Molybdopterin + 2 Sulfur-carrier protein (R09395, EC 2.8.1.12). Catalysed by molybdopterin synthase catalytic subunit: MOCS2 (105598093).
Step 4: Molybdopterin <=> Adenylated molybdopterin. ATP + Molybdopterin <=> Diphosphate + Adenylated molybdopterin (R09726, EC 2.7.7.75). Catalysed by gephyrin: GPHN (105582848).
Step 5: Adenylated molybdopterin <=> Molybdoenzyme molybdenum cofactor. Adenylated molybdopterin + Molybdate <=> Molybdoenzyme molybdenum cofactor + AMP + H2O (R09735, EC 2.10.1.1). Catalysed by gephyrin: GPHN.
